Pathway: Ubiquinone and other terpenoid-quinone biosynthesis - Mycobacterium intracellulare subsp. intracellulare
KEGG pathway mid00130
Organism: Mycobacterium intracellulare subsp. intracellulare (Prokaryotes > Bacteria > Actinomycetota > Mycobacterium)
Derived from the reference map by orthology, which does not show that the pathway is active here.
Class: Metabolism > Metabolism of cofactors and vitamins

Ubiquinone (UQ), also called coenzyme Q, and plastoquinone (PQ) are electron carriers in oxidative phosphorylation and photosynthesis, respectively. The quinoid nucleus of ubiquinone is derived from the shikimate pathway; 4-hydroxybenzoate is directly formed from chorismate in bacteria, while it can be formed from either chorismate or tyrosine in yeast. The following biosynthesis of terpenoid moiety involves reactions of prenylation, decarboxylation, and three hydroxylations alternating with three methylations. The order of these reactions are somewhat different between bacteria and yeast. Phylloquinone (vitamin K1), menaquinone (vitamin K2), and tocopherol (vitamin E) are fat-soluble vitamins. Phylloquinone is a compound present in all photosynthetic plants serving as a cofactor for photosystem I-mediated electron transport. Menaquinone is an obligatory component of the electron-transfer pathway in bacteria.

Menaquinone biosynthesis, chorismate (+ polyprenyl-PP) => menaquinol (module M00116, partly present):
Step 1: Chorismate <=> Isochorismate (R01717, EC 5.4.4.2). Catalysed by isochorismate synthase: MIP_06068.
Step 2: Isochorismate => 2-Succinyl-5-enolpyruvyl-6-hydroxy-3-cyclohexene-1-carboxylate. Isochorismate + 2-Oxoglutarate <=> 2-Succinyl-5-enolpyruvyl-6-hydroxy-3-cyclohexene-1-carboxylate + CO2 (R08165, EC 2.2.1.9). Catalysed by 2-succinyl-5-enolpyruvyl-6-hydroxy-3-cyclohexene-1-carboxylate synthase: MIP_06792.
Step 3: 2-Succinyl-5-enolpyruvyl-6-hydroxy-3-cyclohexene-1-carboxylate => (1R,6R)-6-Hydroxy-2-succinylcyclohexa-2,4-diene-1-carboxylate. Reaction R08166. No gene is listed for this step.
Step 4: (1R,6R)-6-Hydroxy-2-succinylcyclohexa-2,4-diene-1-carboxylate => 2-Succinylbenzoate. 2-Succinylbenzoate + H2O <=> (1R,6R)-6-Hydroxy-2-succinylcyclohexa-2,4-diene-1-carboxylate (R04031, EC 4.2.1.113). Catalysed by o-succinylbenzoate synthase: MIP_06795.
Step 5: 2-Succinylbenzoate => 2-Succinylbenzoyl-CoA. ATP + 2-Succinylbenzoate + CoA <=> AMP + Diphosphate + 2-Succinylbenzoyl-CoA (R04030, EC 6.2.1.26). Catalysed by o-succinylbenzoate---CoA ligase: MIP_06817.
Step 6: 2-Succinylbenzoyl-CoA <=> 1,4-Dihydroxy-2-naphthoyl-CoA. 2-Succinylbenzoyl-CoA <=> 1,4-Dihydroxy-2-naphthoyl-CoA + H2O (R07263, EC 4.1.3.36). Catalysed by naphthoate synthase: MIP_06810.
Step 7: 1,4-Dihydroxy-2-naphthoyl-CoA => 1,4-Dihydroxy-2-naphthoate. 1,4-Dihydroxy-2-naphthoyl-CoA + H2O <=> 1,4-Dihydroxy-2-naphthoate + CoA (R07262, EC 3.1.2.28). Catalysed by 1,4-dihydroxy-2-naphthoyl-CoA hydrolase: MIP_03956.
Step 8: 1,4-Dihydroxy-2-naphthoate + all-trans-Polyprenyl diphosphate => Demethylmenaquinol. all-trans-Polyprenyl diphosphate + 1,4-Dihydroxy-2-naphthoate <=> Demethylmenaquinol + Diphosphate + CO2 (R10757, EC 2.5.1.74). Catalysed by 1,4-dihydroxy-2-naphthoate polyprenyltransferase: MIP_06833.
Step 9: Demethylmenaquinol => Menaquinol. Demethylmenaquinol + S-Adenosyl-L-methionine <=> Menaquinol + S-Adenosyl-L-homocysteine (R09736, EC 2.1.1.163). Catalysed by demethylmenaquinone methyltransferase / 2-methoxy-6-polyprenyl-1,4-benzoquinol methylase: MIP_06787.

Further reactions:
- 2-Methoxy-6-all-trans-polyprenyl-1,4-benzoquinol => 5-Methoxy-2-methyl-3-(all-trans-polyprenyl)benzene-1,4-diol. S-Adenosyl-L-methionine + 2-Methoxy-6-all-trans-polyprenyl-1,4-benzoquinol <=> S-Adenosyl-L-homocysteine + 5-Methoxy-2-methyl-3-(all-trans-polyprenyl)benzene-1,4-diol (R09737, EC 2.1.1.201). Catalysed by demethylmenaquinone methyltransferase / 2-methoxy-6-polyprenyl-1,4-benzoquinol methylase: MIP_06787.
- 4-Hydroxy-3-polyprenylbenzoate => 2-Polyprenylphenol. 2-Polyprenylphenol + CO2 <=> 4-Hydroxy-3-polyprenylbenzoate (R04985, EC 4.1.1.98). Catalysed by flavin prenyltransferase: MIP_03598, MIP_05996.
- Phylloquinone => Phylloquinol. Phylloquinone + NADH + H+ <=> Phylloquinol + NAD+ (R03816, EC 1.6.5.2). Catalysed by NAD(P)H dehydrogenase (quinone): MIP_05551; NAD(P)H dehydrogenase (quinone): MIP_00151.
- Menaquinone => Menaquinol. Menaquinone + H+ + NADH <=> Menaquinol + NAD+ (R02964, EC 1.6.5.2). Catalysed by NAD(P)H dehydrogenase (quinone): MIP_05551; NAD(P)H dehydrogenase (quinone): MIP_00151.
- 2-Polyprenyl-6-methoxy-1,4-benzoquinone + S-Adenosyl-L-methionine <=> 2-Polyprenyl-3-methyl-6-methoxy-1,4-benzoquinone + S-Adenosyl-L-homocysteine (R08774). Catalysed by demethylmenaquinone methyltransferase / 2-methoxy-6-polyprenyl-1,4-benzoquinol methylase: MIP_06787.
